chlorophyll a biosynthesis II in Oryza sativa
Subsystem of Oryza_sativa_SEED_model (dengxiao01/model_contorl), a genome-scale metabolic model of Oryza sativa. It holds 3 reactions and 1 gene.
The model file names no subsystems; reactions are grouped by the subsystem or pathway that their identifiers have in BiGG, VMH, KEGG or MetaCyc, so a group may be only a fragment of its pathway.

reaction | equation | compartment | EC | gene rule | PMID
rxn24358_d0: RXN-7664 | NADPH + H+ + GG-chl a => NADP + dihydroGG-chl a | stroma_0 | 1.3.1.- | LOC_Os02g51080.1 | -
rxn24360_d0: RXN-7665 | NADPH + H+ + dihydroGG-chl a => NADP + tetrahydroGG-chl a | stroma_0 | 1.3.1.- | LOC_Os02g51080.1 | -
rxn24362_d0: RXN-7666 | NADPH + H+ + tetrahydroGG-chl a <=> NADP + Chlorophyll a | stroma_0 | 1.3.1.- | LOC_Os02g51080.1 | -